Pathway: Xylene degradation - Novosphingobium sp. THN1
KEGG pathway not00622
Organism: Novosphingobium sp. THN1 (Prokaryotes > Bacteria > Alphaproteobacteria > Novosphingobium)
Projected from a reference pathway through KEGG orthologs, so not all of it need apply to this organism.
Only part of this genome's gene assignments is listed here.
Class: Metabolism > Xenobiotics biodegradation and metabolism

Xylene degradation, xylene => methylbenzoate (module M00537, partly present)
Step 1: p-Xylene => 4-Methylbenzyl alcohol. Reaction R05288.
Step 2: 4-Methylbenzyl alcohol => p-Tolualdehyde. 4-Methylbenzyl alcohol + NAD+ <=> p-Tolualdehyde + NADH + H+ (R05282, EC 1.1.1.90). Catalysed by aryl-alcohol dehydrogenase: C7W88_16030, C7W88_19295.
Step 3: p-Tolualdehyde => Toluate. p-Tolualdehyde + NADP+ + H2O <=> Toluate + NADPH + H+ (R05289, EC 1.2.1.28). Catalysed by benzaldehyde dehydrogenase (NAD): C7W88_11055.
Step 4: New starting compound: o-Xylene => 2-Methylbenzyl alcohol. Reaction R05442.
Step 5: 2-Methylbenzyl alcohol => 2-Methylbenzaldehyde. 2-Methylbenzyl alcohol + NAD+ <=> 2-Methylbenzaldehyde + NADH + H+ (R05348, EC 1.1.1.90). Catalysed by aryl-alcohol dehydrogenase: C7W88_16030, C7W88_19295.
Step 6: 2-Methylbenzaldehyde => o-Toluate. 2-Methylbenzaldehyde + NADP+ + H2O <=> o-Toluate + NADPH + H+ (R05663, EC 1.2.1.28). Catalysed by benzaldehyde dehydrogenase (NAD): C7W88_11055.
Step 7: New starting compound: m-Xylene => 3-Methylbenzyl alcohol. Reaction R05443.
Step 8: 3-Methylbenzyl alcohol => 3-Methylbenzaldehyde. 3-Methylbenzyl alcohol + NAD+ <=> 3-Methylbenzaldehyde + NADH + H+ (R05347, EC 1.1.1.90). Catalysed by aryl-alcohol dehydrogenase: C7W88_16030, C7W88_19295.
Step 9: 3-Methylbenzaldehyde => m-Methylbenzoate. 3-Methylbenzaldehyde + NADP+ + H2O <=> m-Methylbenzoate + NADPH + H+ (R05664, EC 1.2.1.28). Catalysed by benzaldehyde dehydrogenase (NAD): C7W88_11055.

Further reactions
* 2-Hydroxy-2,4-pentadienoate => 4-Hydroxy-2-oxopentanoate. 2-Hydroxy-2,4-pentadienoate + H2O <=> 4-Hydroxy-2-oxopentanoate (R02601, EC 4.2.1.80). Catalysed by 2-keto-4-pentenoate hydratase: C7W88_18340; 2-oxopent-4-enoate/cis-2-oxohex-4-enoate hydratase: C7W88_20925.
* 4-Hydroxy-2-oxopentanoate => Pyruvate + Acetaldehyde. Acetaldehyde + Pyruvate <=> 4-Hydroxy-2-oxopentanoate (R00750, EC 4.1.3.39). Catalysed by 4-hydroxy 2-oxovalerate aldolase: dmpG (C7W88_20915).
* Acetaldehyde <=> Acetyl-CoA. Acetaldehyde + CoA + NAD+ <=> Acetyl-CoA + NADH + H+ (R00228, EC 1.2.1.10). Catalysed by acetaldehyde dehydrogenase: C7W88_20920.
* 2-Hydroxy-5-methyl-cis,cis-muconic semialdehyde => 2-Hydroxy-5-methyl-cis,cis-muconate. 2-Hydroxy-5-methyl-cis,cis-muconic semialdehyde + NAD+ + H2O <=> 2-Hydroxy-5-methyl-cis,cis-muconate + NADH + H+ (R05353, EC 1.2.1.85). Catalysed by aminomuconate-semialdehyde/2-hydroxymuconate-6-semialdehyde dehydrogenase: C7W88_16330.
* 2-Hydroxy-5-methyl-cis,cis-muconate <=> 2-Oxo-5-methyl-cis-muconate (R05389, EC 5.3.2.6). Catalysed by 4-oxalocrotonate tautomerase: C7W88_09365.
* 2-Hydroxy-cis-hex-2,4-dienoate => 4-Hydroxy-2-oxohexanoic acid. 2-Hydroxy-cis-hex-2,4-dienoate + H2O <=> 4-Hydroxy-2-oxohexanoic acid (R05864, EC 4.2.1.132). Catalysed by 2-oxopent-4-enoate/cis-2-oxohex-4-enoate hydratase: C7W88_20925.
* Toluate => cis-1,2-Dihydroxy-4-methylcyclohexa-3,5-diene-1-carboxylate. Toluate + Oxygen + NADH + H+ <=> cis-1,2-Dihydroxy-4-methylcyclohexa-3,5-diene-1-carboxylate + NAD+ (R05290, EC 1.14.12.-). Catalysed by benzoate/toluate 1,2-dioxygenase subunit alpha: C7W88_11110.
* o-Toluate => 1,2-Dihydroxy-6-methylcyclohexa-3,5-dienecarboxylate. o-Toluate + Oxygen + NADH + H+ <=> 1,2-Dihydroxy-6-methylcyclohexa-3,5-dienecarboxylate + NAD+ (R05428, EC 1.14.12.-). Catalysed by benzoate/toluate 1,2-dioxygenase subunit alpha: C7W88_11110.
* m-Methylbenzoate => 1,6-Dihydroxy-5-methylcyclohexa-2,4-dienecarboxylate. m-Methylbenzoate + NADH + Oxygen + H+ <=> 1,6-Dihydroxy-5-methylcyclohexa-2,4-dienecarboxylate + NAD+ (R05665, EC 1.14.12.-). Catalysed by benzoate/toluate 1,2-dioxygenase subunit alpha: C7W88_11110.
* Toluate => cis-1,2-Dihydroxy-4-methylcyclohexa-3,5-diene-1-carboxylate. Toluate + Oxygen + NADPH + H+ <=> cis-1,2-Dihydroxy-4-methylcyclohexa-3,5-diene-1-carboxylate + NADP+ (R05291, EC 1.14.12.-). Catalysed by benzoate/toluate 1,2-dioxygenase subunit alpha: C7W88_11110.
